superpathway of fatty acid biosynthesis II (plant) in Rhodotorula toruloides NP11
Subsystem of Rhodosporidium toruloides-GEM_v1.3.0 (ranaabarghout/kinGEMs), a genome-scale metabolic model of Rhodotorula toruloides NP11. It holds 3 reactions and 4 genes.
The model file names no subsystems; reactions are grouped by the subsystem or pathway that their identifiers have in BiGG, VMH, KEGG or MetaCyc, so a group may be only a fragment of its pathway.

reaction | equation | compartment | EC | gene rule | PMID
t_0226: fatty-acid--CoA ligase (stearate), endoplasmic reticulum membrane | CoA + ATP + stearate => stearoyl-CoA + AMP + diphosphate | endoplasmic reticulum membrane | - | RHTO_00058 or RHTO_04350 | -
t_0231: fatty-acid--CoA ligase (stearate), lipid particle | CoA + ATP + stearate => diphosphate + AMP + stearoyl-CoA | lipid particle | - | RHTO_00058 or RHTO_04350 | -
t_0236: fatty-acid--CoA ligase (stearate), peroxisome | ATP + CoA + stearate => AMP + diphosphate + stearoyl-CoA | peroxisome | - | RHTO_04941 or RHTO_04957 | -

Genes: RHTO_00058, RHTO_04350, RHTO_04941, RHTO_04957